Cardiolipin Biosynthesis CL(20:4(5Z,8Z,11Z,14Z)/18:1(9Z)/20:4(5Z,8Z,11Z,14Z)/22:6(4Z,7Z,10Z,13Z,16Z,19Z)) (SMP0029662, PW030539)

Organism: Homo sapiens
Category: Metabolic

Description
Cardiolipin (CL) is an important component of the inner mitochondrial membrane where it constitutes about 20% of the total lipid composition. It is essential for the optimal function of numerous enzymes that are involved in mitochondrial energy metabolism. (Wikipedia) Cardiolipin biosynthesis occurs mainly in the mitochondria, but there also exists an alternative synthesis route for CDP-diacylglycerol that takes place in the endoplasmic reticulum. This second route may supplement this pathway. All membrane-localized enzymes are coloured dark green in the image. First, dihydroxyacetone phosphate (or glycerone phosphate) from glycolysis is used by the cytosolic enzyme glycerol-3-phosphate dehydrogenase [NAD(+)] to synthesize sn-glycerol 3-phosphate. Second, the mitochondrial outer membrane enzyme glycerol-3-phosphate acyltransferase esterifies an acyl-group to the sn-1 position of sn-glycerol 3-phosphate to form 1-acyl-sn-glycerol 3-phosphate (lysophosphatidic acid or LPA). Third, the enzyme 1-acyl-sn-glycerol-3-phosphate acyltransferase converts LPA into phosphatidic acid (PA or 1,2-diacyl-sn-glycerol 3-phosphate) by esterifying an acyl-group to the sn-2 position of the glycerol backbone. PA is then transferred to the inner mitochondrial membrane to continue cardiolipin synthesis. Fourth, magnesium-dependent phosphatidate cytidylyltransferase catalyzes the conversion of PA into CDP-diacylglycerol. Fifth, CDP-diacylglycerol--glycerol-3-phosphate 3-phosphatidyltransferase synthesizes phosphatidylglycerophosphate (PGP). Sixth, phosphatidylglycerophosphatase and protein-tyrosine phosphatase dephosphorylates PGP to form phosphatidylglycerol (PG). Last, cardiolipin synthase catalyzes the synthesis of cardiolipin by transferring a phosphatidyl group from a second CDP-diacylglycerol to PG. It requires a divalent metal cation cofactor.

Reactions
1. NADH + Dihydroxyacetone phosphate + Hydrogen Ion => NAD + Glycerol 3-phosphate; catalysed by Glycerol-3-phosphate dehydrogenase [NAD(+)], cytoplasmic (GPD1)
2. Arachidonyl-CoA + Glycerol 3-phosphate => Coenzyme A + LPA(20:4(5Z,8Z,11Z,14Z)/0:0); catalysed by Glycerol-3-phosphate acyltransferase 1, mitochondrial (GPAM)
3. LPA(20:4(5Z,8Z,11Z,14Z)/0:0) + Oleoyl-CoA => Coenzyme A + PA(20:4(5Z,8Z,11Z,14Z)/18:1(9Z)); catalysed by 1-acyl-sn-glycerol-3-phosphate acyltransferase epsilon (AGPAT5)
4. PA(20:4(5Z,8Z,11Z,14Z)/18:1(9Z)) + Cytidine triphosphate => CDP-DG(20:4(5Z,8Z,11Z,14Z)/18:1(9Z)) + Pyrophosphate; catalysed by Phosphatidate cytidylyltransferase 2 (CDS2); EC 2.7.7.41
5. CDP-DG(20:4(5Z,8Z,11Z,14Z)/18:1(9Z)) + Glycerol 3-phosphate => Cytidine monophosphate + PGP(20:4(5Z,8Z,11Z,14Z)/18:1(9Z)); catalysed by CDP-diacylglycerol--glycerol-3-phosphate 3-phosphatidyltransferase, mitochondrial (PGS1); EC 2.7.8.5
6. Water + PGP(20:4(5Z,8Z,11Z,14Z)/18:1(9Z)) => Phosphate + PG(20:4(5Z,8Z,11Z,14Z)/18:1(9Z)); catalysed by Phosphatidylglycerophosphatase and protein-tyrosine phosphatase 1 (PTPMT1)
7. CDP-DG(20:4(5Z,8Z,11Z,14Z)/22:6(4Z,7Z,10Z,13Z,16Z,19Z)) + PG(20:4(5Z,8Z,11Z,14Z)/18:1(9Z)) => Cytidine monophosphate + CL(20:4(5Z,8Z,11Z,14Z)/18:1(9Z)/20:4(5Z,8Z,11Z,14Z)/22:6(4Z,7Z,10Z,13Z,16Z,19Z)); catalysed by Cardiolipin synthase (CRLS1)

Linked pathways
Glycolysis via Dihydroxyacetone phosphate

Proteins
Phosphatidate cytidylyltransferase 2 (CDS2, O95674); Cardiolipin synthase (CRLS1, Q9UJA2); CDP-diacylglycerol--glycerol-3-phosphate 3-phosphatidyltransferase, mitochondrial (PGS1, Q32NB8); Glycerol-3-phosphate acyltransferase 1, mitochondrial (GPAM, Q9HCL2); Glycerol-3-phosphate dehydrogenase [NAD(+)], cytoplasmic (GPD1, P21695); Phosphatidylglycerophosphatase and protein-tyrosine phosphatase 1 (PTPMT1, Q8WUK0); 1-acyl-sn-glycerol-3-phosphate acyltransferase epsilon (AGPAT5, Q9NUQ2)

Metabolites
Arachidonyl-CoA; CDP-DG(20:4(5Z,8Z,11Z,14Z)/18:1(9Z)); CDP-DG(20:4(5Z,8Z,11Z,14Z)/22:6(4Z,7Z,10Z,13Z,16Z,19Z)); CL(20:4(5Z,8Z,11Z,14Z)/18:1(9Z)/20:4(5Z,8Z,11Z,14Z)/22:6(4Z,7Z,10Z,13Z,16Z,19Z)); Coenzyme A; Cytidine monophosphate; Cytidine triphosphate; Dihydroxyacetone phosphate; Glycerol 3-phosphate; Hydrogen Ion; LPA(20:4(5Z,8Z,11Z,14Z)/0:0); NAD; NADH; Oleoyl-CoA; PA(20:4(5Z,8Z,11Z,14Z)/18:1(9Z)); PG(20:4(5Z,8Z,11Z,14Z)/18:1(9Z)); PGP(20:4(5Z,8Z,11Z,14Z)/18:1(9Z)); Phosphate; Pyrophosphate; Water

References
PMID 16678169, PMID 21173190, PMID 22409430, PMID 18238778, PMID 16460752, PMID 24549054, PMID 7772607, PMID 14702039, PMID 17974005